Zeatin biosynthesis in Escherichia coli KTE230
Subsystem of AGORA2 Escherichia coli KTE230, a genome-scale metabolic model of Escherichia coli KTE230, version 2.01. It holds 3 reactions and 4 genes.

reaction | equation | compartment | EC | gene rule | PMID
2IPDPIPT: 2-Isopentenyl-diphosphate:ATP delta2-isopentenyltransferase | ATP + Dimethylallyl diphosphate + H+ <=> Isopentenyladenosine-5-triphosphate + Diphosphate | cytosol | - | WP_000764731.1 or A17Y_RS05885 | -
ASAL: O-Acetyl-L-serine acetate-lyase (adding N6-substituted adenine) | O-Acetyl-L-serine + trans-Zeatin <=> Acetate + H+ + Lupinate | cytosol | - | WP_001192278.1 or WP_001109213.1 | -
IPDPIPT: 2-Isopentenyl-diphosphate:ADP delta2-isopentenyltransferase | ADP + Dimethylallyl diphosphate + H+ <=> Isopnetenyladenosine-5-diphosphate + Diphosphate | cytosol | - | WP_000764731.1 or A17Y_RS05885 | -

Genes: WP_000764731.1, A17Y_RS05885, WP_001192278.1, WP_001109213.1